Zeatin biosynthesis in Enterobacter aerogenes FGI35
Subsystem of AGORA2 Enterobacter aerogenes FGI35, a genome-scale metabolic model of Enterobacter aerogenes FGI35, version 2.01. It holds 3 reactions and 4 genes.

1. 2-Isopentenyl-diphosphate:ATP delta2-isopentenyltransferase
   ATP + Dimethylallyl diphosphate + H+ ⇌ Isopentenyladenosine-5-triphosphate + Diphosphate  (cytosol)
   Genes: WP_020077835.1 or ENTAE_RS0103745

2. O-Acetyl-L-serine acetate-lyase (adding N6-substituted adenine)
   O-Acetyl-L-serine + trans-Zeatin ⇌ Acetate + H+ + Lupinate  (cytosol)
   Genes: WP_015367653.1 or I6L72_RS09365 [WP_015705122.1]

3. 2-Isopentenyl-diphosphate:ADP delta2-isopentenyltransferase
   ADP + Dimethylallyl diphosphate + H+ ⇌ Isopnetenyladenosine-5-diphosphate + Diphosphate  (cytosol)
   Genes: WP_020077835.1 or ENTAE_RS0103745

Genes: WP_020077835.1, ENTAE_RS0103745, WP_015367653.1, I6L72_RS09365